Reactions with no subsystem in Saccharomyces cerevisiae S288C (part 125 of 132)
Subsystem of modelSCE_BGL (edkerk/pcSecYeastSpecies), a genome-scale metabolic model of Saccharomyces cerevisiae S288C. It holds 21256 reactions and 874 genes.

20915. r_YBL087C_peptide_translation
   554 H2O + 277 ATP + 277 GTP + 15 Ala-tRNA(Ala) + 10 Arg-tRNA(Arg) + 8 Asn-tRNA(Asn) + 5 Asp-tRNA(Asp) + 2 Cys-tRNA(Cys) + 2 Gln-tRNA(Gln) + 4 Glu-tRNA(Glu) + 17 Gly-tRNA(Gly) + 7 Ile-tRNA(Ile) + 9 Leu-tRNA(Leu) + 11 Lys-tRNA(Lys) + 7 Met-tRNA(Met) + 3 Phe-tRNA(Phe) + 7 Pro-tRNA(Pro) + 10 Ser-tRNA(Ser) + 3 Thr-tRNA(Thr) + 2 Trp-tRNA(Trp) + 2 Tyr-tRNA(Tyr) + 14 Val-tRNA(Val) => 554 H+ + 554 phosphate + 277 ADP + 277 GDP + 15 tRNA(Ala) + 10 tRNA(Arg) + 8 tRNA(Asn) + 5 tRNA(Asp) + 2 tRNA(Cys) + 2 tRNA(Gln) + 4 tRNA(Glu) + 17 tRNA(Gly) + 7 tRNA(Ile) + 9 tRNA(Leu) + 11 tRNA(Lys) + 7 tRNA(Met) + 3 tRNA(Phe) + 7 tRNA(Pro) + 10 tRNA(Ser) + 3 tRNA(Thr) + 2 tRNA(Trp) + 2 tRNA(Tyr) + 14 tRNA(Val) + YBL087C_peptide  (cytoplasm)

20916. r_YBL092W_peptide_translation
   526 H2O + 263 ATP + 263 GTP + 12 Ala-tRNA(Ala) + 11 Arg-tRNA(Arg) + 7 Asn-tRNA(Asn) + 3 Asp-tRNA(Asp) + 2 Gln-tRNA(Gln) + 4 Glu-tRNA(Glu) + 7 Gly-tRNA(Gly) + 8 His-tRNA(His) + 8 Ile-tRNA(Ile) + 9 Leu-tRNA(Leu) + 19 Lys-tRNA(Lys) + 3 Met-tRNA(Met) + 4 Phe-tRNA(Phe) + 5 Pro-tRNA(Pro) + 8 Ser-tRNA(Ser) + 8 Thr-tRNA(Thr) + Trp-tRNA(Trp) + 3 Tyr-tRNA(Tyr) + 9 Val-tRNA(Val) => 526 H+ + 526 phosphate + 263 ADP + 263 GDP + 12 tRNA(Ala) + 11 tRNA(Arg) + 7 tRNA(Asn) + 3 tRNA(Asp) + 2 tRNA(Gln) + 4 tRNA(Glu) + 7 tRNA(Gly) + 8 tRNA(His) + 8 tRNA(Ile) + 9 tRNA(Leu) + 19 tRNA(Lys) + 3 tRNA(Met) + 4 tRNA(Phe) + 5 tRNA(Pro) + 8 tRNA(Ser) + 8 tRNA(Thr) + tRNA(Trp) + 3 tRNA(Tyr) + 9 tRNA(Val) + YBL092W_peptide  (cytoplasm)

20917. r_YBR031W_peptide_translation
   1454 H2O + 727 ATP + 727 GTP + 45 Ala-tRNA(Ala) + 25 Arg-tRNA(Arg) + 16 Asn-tRNA(Asn) + 7 Asp-tRNA(Asp) + Cys-tRNA(Cys) + 12 Gln-tRNA(Gln) + 16 Glu-tRNA(Glu) + 28 Gly-tRNA(Gly) + 10 His-tRNA(His) + 15 Ile-tRNA(Ile) + 28 Leu-tRNA(Leu) + 32 Lys-tRNA(Lys) + 4 Met-tRNA(Met) + 8 Phe-tRNA(Phe) + 17 Pro-tRNA(Pro) + 25 Ser-tRNA(Ser) + 28 Thr-tRNA(Thr) + 6 Trp-tRNA(Trp) + 6 Tyr-tRNA(Tyr) + 34 Val-tRNA(Val) => 1454 H+ + 1454 phosphate + 727 ADP + 727 GDP + 45 tRNA(Ala) + 25 tRNA(Arg) + 16 tRNA(Asn) + 7 tRNA(Asp) + tRNA(Cys) + 12 tRNA(Gln) + 16 tRNA(Glu) + 28 tRNA(Gly) + 10 tRNA(His) + 15 tRNA(Ile) + 28 tRNA(Leu) + 32 tRNA(Lys) + 4 tRNA(Met) + 8 tRNA(Phe) + 17 tRNA(Pro) + 25 tRNA(Ser) + 28 tRNA(Thr) + 6 tRNA(Trp) + 6 tRNA(Tyr) + 34 tRNA(Val) + YBR031W_peptide  (cytoplasm)

20918. r_YBR048W_peptide_translation
   630 H2O + 315 ATP + 315 GTP + 10 Ala-tRNA(Ala) + 12 Arg-tRNA(Arg) + 7 Asn-tRNA(Asn) + 2 Asp-tRNA(Asp) + 2 Cys-tRNA(Cys) + 6 Gln-tRNA(Gln) + 4 Glu-tRNA(Glu) + 9 Gly-tRNA(Gly) + 5 His-tRNA(His) + 10 Ile-tRNA(Ile) + 5 Leu-tRNA(Leu) + 20 Lys-tRNA(Lys) + 3 Met-tRNA(Met) + 8 Phe-tRNA(Phe) + 8 Pro-tRNA(Pro) + 9 Ser-tRNA(Ser) + 13 Thr-tRNA(Thr) + Trp-tRNA(Trp) + 6 Tyr-tRNA(Tyr) + 17 Val-tRNA(Val) => 630 H+ + 630 phosphate + 315 ADP + 315 GDP + 10 tRNA(Ala) + 12 tRNA(Arg) + 7 tRNA(Asn) + 2 tRNA(Asp) + 2 tRNA(Cys) + 6 tRNA(Gln) + 4 tRNA(Glu) + 9 tRNA(Gly) + 5 tRNA(His) + 10 tRNA(Ile) + 5 tRNA(Leu) + 20 tRNA(Lys) + 3 tRNA(Met) + 8 tRNA(Phe) + 8 tRNA(Pro) + 9 tRNA(Ser) + 13 tRNA(Thr) + tRNA(Trp) + 6 tRNA(Tyr) + 17 tRNA(Val) + YBR048W_peptide  (cytoplasm)

20919. r_YBR082C_peptide_translation
   598 H2O + 299 ATP + 299 GTP + 12 Ala-tRNA(Ala) + 4 Arg-tRNA(Arg) + 5 Asn-tRNA(Asn) + 12 Asp-tRNA(Asp) + 3 Cys-tRNA(Cys) + 2 Gln-tRNA(Gln) + 5 Glu-tRNA(Glu) + 6 Gly-tRNA(Gly) + 4 His-tRNA(His) + 11 Ile-tRNA(Ile) + 13 Leu-tRNA(Leu) + 11 Lys-tRNA(Lys) + 3 Met-tRNA(Met) + 5 Phe-tRNA(Phe) + 15 Pro-tRNA(Pro) + 14 Ser-tRNA(Ser) + 9 Thr-tRNA(Thr) + 3 Trp-tRNA(Trp) + 7 Tyr-tRNA(Tyr) + 5 Val-tRNA(Val) => 598 H+ + 598 phosphate + 299 ADP + 299 GDP + 12 tRNA(Ala) + 4 tRNA(Arg) + 5 tRNA(Asn) + 12 tRNA(Asp) + 3 tRNA(Cys) + 2 tRNA(Gln) + 5 tRNA(Glu) + 6 tRNA(Gly) + 4 tRNA(His) + 11 tRNA(Ile) + 13 tRNA(Leu) + 11 tRNA(Lys) + 3 tRNA(Met) + 5 tRNA(Phe) + 15 tRNA(Pro) + 14 tRNA(Ser) + 9 tRNA(Thr) + 3 tRNA(Trp) + 7 tRNA(Tyr) + 5 tRNA(Val) + YBR082C_peptide  (cytoplasm)

20920. r_YBR084C_A_peptide_translation
   762 H2O + 381 ATP + 381 GTP + 26 Ala-tRNA(Ala) + 28 Arg-tRNA(Arg) + 8 Asn-tRNA(Asn) + 7 Asp-tRNA(Asp) + 7 Gln-tRNA(Gln) + 12 Glu-tRNA(Glu) + 9 Gly-tRNA(Gly) + 7 His-tRNA(His) + 7 Ile-tRNA(Ile) + 16 Leu-tRNA(Leu) + 23 Lys-tRNA(Lys) + 2 Met-tRNA(Met) + Phe-tRNA(Phe) + 2 Pro-tRNA(Pro) + 9 Ser-tRNA(Ser) + 6 Thr-tRNA(Thr) + 2 Trp-tRNA(Trp) + 4 Tyr-tRNA(Tyr) + 14 Val-tRNA(Val) => 762 H+ + 762 phosphate + 381 ADP + 381 GDP + 26 tRNA(Ala) + 28 tRNA(Arg) + 8 tRNA(Asn) + 7 tRNA(Asp) + 7 tRNA(Gln) + 12 tRNA(Glu) + 9 tRNA(Gly) + 7 tRNA(His) + 7 tRNA(Ile) + 16 tRNA(Leu) + 23 tRNA(Lys) + 2 tRNA(Met) + tRNA(Phe) + 2 tRNA(Pro) + 9 tRNA(Ser) + 6 tRNA(Thr) + 2 tRNA(Trp) + 4 tRNA(Tyr) + 14 tRNA(Val) + YBR084C_A_peptide  (cytoplasm)

20921. r_YBR142W_peptide_translation
   3098 H2O + 1549 ATP + 1549 GTP + 31 Ala-tRNA(Ala) + 35 Arg-tRNA(Arg) + 47 Asn-tRNA(Asn) + 60 Asp-tRNA(Asp) + 5 Cys-tRNA(Cys) + 32 Gln-tRNA(Gln) + 51 Glu-tRNA(Glu) + 36 Gly-tRNA(Gly) + 15 His-tRNA(His) + 57 Ile-tRNA(Ile) + 81 Leu-tRNA(Leu) + 81 Lys-tRNA(Lys) + 12 Met-tRNA(Met) + 23 Phe-tRNA(Phe) + 30 Pro-tRNA(Pro) + 74 Ser-tRNA(Ser) + 42 Thr-tRNA(Thr) + 5 Trp-tRNA(Trp) + 12 Tyr-tRNA(Tyr) + 45 Val-tRNA(Val) => 3098 H+ + 3098 phosphate + 1549 ADP + 1549 GDP + 31 tRNA(Ala) + 35 tRNA(Arg) + 47 tRNA(Asn) + 60 tRNA(Asp) + 5 tRNA(Cys) + 32 tRNA(Gln) + 51 tRNA(Glu) + 36 tRNA(Gly) + 15 tRNA(His) + 57 tRNA(Ile) + 81 tRNA(Leu) + 81 tRNA(Lys) + 12 tRNA(Met) + 23 tRNA(Phe) + 30 tRNA(Pro) + 74 tRNA(Ser) + 42 tRNA(Thr) + 5 tRNA(Trp) + 12 tRNA(Tyr) + 45 tRNA(Val) + YBR142W_peptide  (cytoplasm)

20922. r_YBR181C_peptide_translation
   950 H2O + 475 ATP + 475 GTP + 18 Ala-tRNA(Ala) + 28 Arg-tRNA(Arg) + 7 Asn-tRNA(Asn) + 12 Asp-tRNA(Asp) + Cys-tRNA(Cys) + 12 Gln-tRNA(Gln) + 17 Glu-tRNA(Glu) + 17 Gly-tRNA(Gly) + 2 His-tRNA(His) + 12 Ile-tRNA(Ile) + 20 Leu-tRNA(Leu) + 28 Lys-tRNA(Lys) + 3 Met-tRNA(Met) + 9 Phe-tRNA(Phe) + 9 Pro-tRNA(Pro) + 9 Ser-tRNA(Ser) + 10 Thr-tRNA(Thr) + 5 Tyr-tRNA(Tyr) + 18 Val-tRNA(Val) => 950 H+ + 950 phosphate + 475 ADP + 475 GDP + 18 tRNA(Ala) + 28 tRNA(Arg) + 7 tRNA(Asn) + 12 tRNA(Asp) + tRNA(Cys) + 12 tRNA(Gln) + 17 tRNA(Glu) + 17 tRNA(Gly) + 2 tRNA(His) + 12 tRNA(Ile) + 20 tRNA(Leu) + 28 tRNA(Lys) + 3 tRNA(Met) + 9 tRNA(Phe) + 9 tRNA(Pro) + 9 tRNA(Ser) + 10 tRNA(Thr) + 5 tRNA(Tyr) + 18 tRNA(Val) + YBR181C_peptide  (cytoplasm)

20923. r_YBR189W_peptide_translation
   786 H2O + 393 ATP + 393 GTP + 20 Ala-tRNA(Ala) + 24 Arg-tRNA(Arg) + 4 Asn-tRNA(Asn) + 10 Asp-tRNA(Asp) + 5 Gln-tRNA(Gln) + 17 Glu-tRNA(Glu) + 10 Gly-tRNA(Gly) + 4 His-tRNA(His) + 9 Ile-tRNA(Ile) + 20 Leu-tRNA(Leu) + 17 Lys-tRNA(Lys) + 3 Met-tRNA(Met) + 7 Phe-tRNA(Phe) + 9 Pro-tRNA(Pro) + 12 Ser-tRNA(Ser) + 7 Thr-tRNA(Thr) + 6 Tyr-tRNA(Tyr) + 12 Val-tRNA(Val) => 786 H+ + 786 phosphate + 393 ADP + 393 GDP + 20 tRNA(Ala) + 24 tRNA(Arg) + 4 tRNA(Asn) + 10 tRNA(Asp) + 5 tRNA(Gln) + 17 tRNA(Glu) + 10 tRNA(Gly) + 4 tRNA(His) + 9 tRNA(Ile) + 20 tRNA(Leu) + 17 tRNA(Lys) + 3 tRNA(Met) + 7 tRNA(Phe) + 9 tRNA(Pro) + 12 tRNA(Ser) + 7 tRNA(Thr) + 6 tRNA(Tyr) + 12 tRNA(Val) + YBR189W_peptide  (cytoplasm)

20924. r_YBR191W_peptide_translation
   646 H2O + 323 ATP + 323 GTP + 11 Ala-tRNA(Ala) + 14 Arg-tRNA(Arg) + 7 Asn-tRNA(Asn) + 3 Asp-tRNA(Asp) + Cys-tRNA(Cys) + 9 Gln-tRNA(Gln) + 8 Glu-tRNA(Glu) + 12 Gly-tRNA(Gly) + 6 His-tRNA(His) + 8 Ile-tRNA(Ile) + 8 Leu-tRNA(Leu) + 17 Lys-tRNA(Lys) + 5 Met-tRNA(Met) + 5 Phe-tRNA(Phe) + 6 Pro-tRNA(Pro) + 9 Ser-tRNA(Ser) + 7 Thr-tRNA(Thr) + 8 Tyr-tRNA(Tyr) + 17 Val-tRNA(Val) => 646 H+ + 646 phosphate + 323 ADP + 323 GDP + 11 tRNA(Ala) + 14 tRNA(Arg) + 7 tRNA(Asn) + 3 tRNA(Asp) + tRNA(Cys) + 9 tRNA(Gln) + 8 tRNA(Glu) + 12 tRNA(Gly) + 6 tRNA(His) + 8 tRNA(Ile) + 8 tRNA(Leu) + 17 tRNA(Lys) + 5 tRNA(Met) + 5 tRNA(Phe) + 6 tRNA(Pro) + 9 tRNA(Ser) + 7 tRNA(Thr) + 8 tRNA(Tyr) + 17 tRNA(Val) + YBR191W_peptide  (cytoplasm)

20925. r_YBR247C_peptide_translation
   1938 H2O + 969 ATP + 969 GTP + 39 Ala-tRNA(Ala) + 24 Arg-tRNA(Arg) + 21 Asn-tRNA(Asn) + 42 Asp-tRNA(Asp) + 2 Cys-tRNA(Cys) + 19 Gln-tRNA(Gln) + 49 Glu-tRNA(Glu) + 20 Gly-tRNA(Gly) + 9 His-tRNA(His) + 27 Ile-tRNA(Ile) + 43 Leu-tRNA(Leu) + 38 Lys-tRNA(Lys) + 8 Met-tRNA(Met) + 23 Phe-tRNA(Phe) + 18 Pro-tRNA(Pro) + 34 Ser-tRNA(Ser) + 22 Thr-tRNA(Thr) + 4 Trp-tRNA(Trp) + 17 Tyr-tRNA(Tyr) + 25 Val-tRNA(Val) => 1938 H+ + 1938 phosphate + 969 ADP + 969 GDP + 39 tRNA(Ala) + 24 tRNA(Arg) + 21 tRNA(Asn) + 42 tRNA(Asp) + 2 tRNA(Cys) + 19 tRNA(Gln) + 49 tRNA(Glu) + 20 tRNA(Gly) + 9 tRNA(His) + 27 tRNA(Ile) + 43 tRNA(Leu) + 38 tRNA(Lys) + 8 tRNA(Met) + 23 tRNA(Phe) + 18 tRNA(Pro) + 34 tRNA(Ser) + 22 tRNA(Thr) + 4 tRNA(Trp) + 17 tRNA(Tyr) + 25 tRNA(Val) + YBR247C_peptide  (cytoplasm)

20926. r_YBR267W_peptide_translation
   1578 H2O + 789 ATP + 789 GTP + 19 Ala-tRNA(Ala) + 23 Arg-tRNA(Arg) + 19 Asn-tRNA(Asn) + 24 Asp-tRNA(Asp) + 7 Cys-tRNA(Cys) + 23 Gln-tRNA(Gln) + 46 Glu-tRNA(Glu) + 15 Gly-tRNA(Gly) + 11 His-tRNA(His) + 13 Ile-tRNA(Ile) + 35 Leu-tRNA(Leu) + 38 Lys-tRNA(Lys) + 10 Met-tRNA(Met) + 14 Phe-tRNA(Phe) + 15 Pro-tRNA(Pro) + 27 Ser-tRNA(Ser) + 19 Thr-tRNA(Thr) + 3 Trp-tRNA(Trp) + 14 Tyr-tRNA(Tyr) + 19 Val-tRNA(Val) => 1578 H+ + 1578 phosphate + 789 ADP + 789 GDP + 19 tRNA(Ala) + 23 tRNA(Arg) + 19 tRNA(Asn) + 24 tRNA(Asp) + 7 tRNA(Cys) + 23 tRNA(Gln) + 46 tRNA(Glu) + 15 tRNA(Gly) + 11 tRNA(His) + 13 tRNA(Ile) + 35 tRNA(Leu) + 38 tRNA(Lys) + 10 tRNA(Met) + 14 tRNA(Phe) + 15 tRNA(Pro) + 27 tRNA(Ser) + 19 tRNA(Thr) + 3 tRNA(Trp) + 14 tRNA(Tyr) + 19 tRNA(Val) + YBR267W_peptide  (cytoplasm)

20927. r_YCL031C_peptide_translation
   1194 H2O + 597 ATP + 597 GTP + 16 Ala-tRNA(Ala) + 10 Arg-tRNA(Arg) + 22 Asn-tRNA(Asn) + 18 Asp-tRNA(Asp) + 3 Cys-tRNA(Cys) + 11 Gln-tRNA(Gln) + 21 Glu-tRNA(Glu) + 7 Gly-tRNA(Gly) + 11 His-tRNA(His) + 15 Ile-tRNA(Ile) + 28 Leu-tRNA(Leu) + 35 Lys-tRNA(Lys) + 8 Met-tRNA(Met) + 18 Phe-tRNA(Phe) + 11 Pro-tRNA(Pro) + 23 Ser-tRNA(Ser) + 14 Thr-tRNA(Thr) + 2 Trp-tRNA(Trp) + 9 Tyr-tRNA(Tyr) + 16 Val-tRNA(Val) => 1194 H+ + 1194 phosphate + 597 ADP + 597 GDP + 16 tRNA(Ala) + 10 tRNA(Arg) + 22 tRNA(Asn) + 18 tRNA(Asp) + 3 tRNA(Cys) + 11 tRNA(Gln) + 21 tRNA(Glu) + 7 tRNA(Gly) + 11 tRNA(His) + 15 tRNA(Ile) + 28 tRNA(Leu) + 35 tRNA(Lys) + 8 tRNA(Met) + 18 tRNA(Phe) + 11 tRNA(Pro) + 23 tRNA(Ser) + 14 tRNA(Thr) + 2 tRNA(Trp) + 9 tRNA(Tyr) + 16 tRNA(Val) + YCL031C_peptide  (cytoplasm)

20928. r_YCL054W_peptide_translation
   3370 H2O + 1685 ATP + 1685 GTP + 53 Ala-tRNA(Ala) + 46 Arg-tRNA(Arg) + 43 Asn-tRNA(Asn) + 73 Asp-tRNA(Asp) + 6 Cys-tRNA(Cys) + 29 Gln-tRNA(Gln) + 82 Glu-tRNA(Glu) + 43 Gly-tRNA(Gly) + 13 His-tRNA(His) + 52 Ile-tRNA(Ile) + 61 Leu-tRNA(Leu) + 112 Lys-tRNA(Lys) + 26 Met-tRNA(Met) + 26 Phe-tRNA(Phe) + 25 Pro-tRNA(Pro) + 46 Ser-tRNA(Ser) + 37 Thr-tRNA(Thr) + 8 Trp-tRNA(Trp) + 17 Tyr-tRNA(Tyr) + 44 Val-tRNA(Val) => 3370 H+ + 3370 phosphate + 1685 ADP + 1685 GDP + 53 tRNA(Ala) + 46 tRNA(Arg) + 43 tRNA(Asn) + 73 tRNA(Asp) + 6 tRNA(Cys) + 29 tRNA(Gln) + 82 tRNA(Glu) + 43 tRNA(Gly) + 13 tRNA(His) + 52 tRNA(Ile) + 61 tRNA(Leu) + 112 tRNA(Lys) + 26 tRNA(Met) + 26 tRNA(Phe) + 25 tRNA(Pro) + 46 tRNA(Ser) + 37 tRNA(Thr) + 8 tRNA(Trp) + 17 tRNA(Tyr) + 44 tRNA(Val) + YCL054W_peptide  (cytoplasm)

20929. r_YCL059C_peptide_translation
   1270 H2O + 635 ATP + 635 GTP + 18 Ala-tRNA(Ala) + 23 Arg-tRNA(Arg) + 16 Asn-tRNA(Asn) + 18 Asp-tRNA(Asp) + 4 Cys-tRNA(Cys) + 11 Gln-tRNA(Gln) + 31 Glu-tRNA(Glu) + 9 Gly-tRNA(Gly) + 4 His-tRNA(His) + 19 Ile-tRNA(Ile) + 25 Leu-tRNA(Leu) + 40 Lys-tRNA(Lys) + 11 Met-tRNA(Met) + 13 Phe-tRNA(Phe) + 18 Pro-tRNA(Pro) + 11 Ser-tRNA(Ser) + 14 Thr-tRNA(Thr) + 4 Trp-tRNA(Trp) + 8 Tyr-tRNA(Tyr) + 20 Val-tRNA(Val) => 1270 H+ + 1270 phosphate + 635 ADP + 635 GDP + 18 tRNA(Ala) + 23 tRNA(Arg) + 16 tRNA(Asn) + 18 tRNA(Asp) + 4 tRNA(Cys) + 11 tRNA(Gln) + 31 tRNA(Glu) + 9 tRNA(Gly) + 4 tRNA(His) + 19 tRNA(Ile) + 25 tRNA(Leu) + 40 tRNA(Lys) + 11 tRNA(Met) + 13 tRNA(Phe) + 18 tRNA(Pro) + 11 tRNA(Ser) + 14 tRNA(Thr) + 4 tRNA(Trp) + 8 tRNA(Tyr) + 20 tRNA(Val) + YCL059C_peptide  (cytoplasm)

20930. r_YCR031C_peptide_translation
   554 H2O + 277 ATP + 277 GTP + 17 Ala-tRNA(Ala) + 15 Arg-tRNA(Arg) + 3 Asn-tRNA(Asn) + 8 Asp-tRNA(Asp) + Cys-tRNA(Cys) + 4 Gln-tRNA(Gln) + 4 Glu-tRNA(Glu) + 15 Gly-tRNA(Gly) + 2 His-tRNA(His) + 6 Ile-tRNA(Ile) + 6 Leu-tRNA(Leu) + 9 Lys-tRNA(Lys) + 4 Met-tRNA(Met) + 3 Phe-tRNA(Phe) + 5 Pro-tRNA(Pro) + 9 Ser-tRNA(Ser) + 11 Thr-tRNA(Thr) + 2 Tyr-tRNA(Tyr) + 14 Val-tRNA(Val) => 554 H+ + 554 phosphate + 277 ADP + 277 GDP + 17 tRNA(Ala) + 15 tRNA(Arg) + 3 tRNA(Asn) + 8 tRNA(Asp) + tRNA(Cys) + 4 tRNA(Gln) + 4 tRNA(Glu) + 15 tRNA(Gly) + 2 tRNA(His) + 6 tRNA(Ile) + 6 tRNA(Leu) + 9 tRNA(Lys) + 4 tRNA(Met) + 3 tRNA(Phe) + 5 tRNA(Pro) + 9 tRNA(Ser) + 11 tRNA(Thr) + 2 tRNA(Tyr) + 14 tRNA(Val) + YCR031C_peptide  (cytoplasm)

20931. r_YCR057C_peptide_translation
   3698 H2O + 1849 ATP + 1849 GTP + 58 Ala-tRNA(Ala) + 44 Arg-tRNA(Arg) + 54 Asn-tRNA(Asn) + 75 Asp-tRNA(Asp) + 8 Cys-tRNA(Cys) + 34 Gln-tRNA(Gln) + 61 Glu-tRNA(Glu) + 53 Gly-tRNA(Gly) + 18 His-tRNA(His) + 55 Ile-tRNA(Ile) + 75 Leu-tRNA(Leu) + 52 Lys-tRNA(Lys) + 14 Met-tRNA(Met) + 60 Phe-tRNA(Phe) + 25 Pro-tRNA(Pro) + 86 Ser-tRNA(Ser) + 52 Thr-tRNA(Thr) + 14 Trp-tRNA(Trp) + 22 Tyr-tRNA(Tyr) + 64 Val-tRNA(Val) => 3698 H+ + 3698 phosphate + 1849 ADP + 1849 GDP + 58 tRNA(Ala) + 44 tRNA(Arg) + 54 tRNA(Asn) + 75 tRNA(Asp) + 8 tRNA(Cys) + 34 tRNA(Gln) + 61 tRNA(Glu) + 53 tRNA(Gly) + 18 tRNA(His) + 55 tRNA(Ile) + 75 tRNA(Leu) + 52 tRNA(Lys) + 14 tRNA(Met) + 60 tRNA(Phe) + 25 tRNA(Pro) + 86 tRNA(Ser) + 52 tRNA(Thr) + 14 tRNA(Trp) + 22 tRNA(Tyr) + 64 tRNA(Val) + YCR057C_peptide  (cytoplasm)

20932. r_YCR072C_peptide_translation
   2066 H2O + 1033 ATP + 1033 GTP + 27 Ala-tRNA(Ala) + 23 Arg-tRNA(Arg) + 19 Asn-tRNA(Asn) + 36 Asp-tRNA(Asp) + 12 Cys-tRNA(Cys) + 15 Gln-tRNA(Gln) + 15 Glu-tRNA(Glu) + 37 Gly-tRNA(Gly) + 17 His-tRNA(His) + 28 Ile-tRNA(Ile) + 39 Leu-tRNA(Leu) + 41 Lys-tRNA(Lys) + 11 Met-tRNA(Met) + 10 Phe-tRNA(Phe) + 26 Pro-tRNA(Pro) + 55 Ser-tRNA(Ser) + 39 Thr-tRNA(Thr) + 16 Trp-tRNA(Trp) + 13 Tyr-tRNA(Tyr) + 37 Val-tRNA(Val) => 2066 H+ + 2066 phosphate + 1033 ADP + 1033 GDP + 27 tRNA(Ala) + 23 tRNA(Arg) + 19 tRNA(Asn) + 36 tRNA(Asp) + 12 tRNA(Cys) + 15 tRNA(Gln) + 15 tRNA(Glu) + 37 tRNA(Gly) + 17 tRNA(His) + 28 tRNA(Ile) + 39 tRNA(Leu) + 41 tRNA(Lys) + 11 tRNA(Met) + 10 tRNA(Phe) + 26 tRNA(Pro) + 55 tRNA(Ser) + 39 tRNA(Thr) + 16 tRNA(Trp) + 13 tRNA(Tyr) + 37 tRNA(Val) + YCR072C_peptide  (cytoplasm)

20933. r_YDL007W_peptide_translation
   1754 H2O + 877 ATP + 877 GTP + 20 Ala-tRNA(Ala) + 20 Arg-tRNA(Arg) + 14 Asn-tRNA(Asn) + 28 Asp-tRNA(Asp) + 4 Cys-tRNA(Cys) + 17 Gln-tRNA(Gln) + 42 Glu-tRNA(Glu) + 32 Gly-tRNA(Gly) + 6 His-tRNA(His) + 31 Ile-tRNA(Ile) + 47 Leu-tRNA(Leu) + 44 Lys-tRNA(Lys) + 15 Met-tRNA(Met) + 10 Phe-tRNA(Phe) + 23 Pro-tRNA(Pro) + 28 Ser-tRNA(Ser) + 23 Thr-tRNA(Thr) + 10 Tyr-tRNA(Tyr) + 24 Val-tRNA(Val) => 1754 H+ + 1754 phosphate + 877 ADP + 877 GDP + 20 tRNA(Ala) + 20 tRNA(Arg) + 14 tRNA(Asn) + 28 tRNA(Asp) + 4 tRNA(Cys) + 17 tRNA(Gln) + 42 tRNA(Glu) + 32 tRNA(Gly) + 6 tRNA(His) + 31 tRNA(Ile) + 47 tRNA(Leu) + 44 tRNA(Lys) + 15 tRNA(Met) + 10 tRNA(Phe) + 23 tRNA(Pro) + 28 tRNA(Ser) + 23 tRNA(Thr) + 10 tRNA(Tyr) + 24 tRNA(Val) + YDL007W_peptide  (cytoplasm)

20934. r_YDL014W_peptide_translation
   1314 H2O + 657 ATP + 657 GTP + 25 Ala-tRNA(Ala) + 35 Arg-tRNA(Arg) + 5 Asn-tRNA(Asn) + 12 Asp-tRNA(Asp) + 3 Cys-tRNA(Cys) + 6 Gln-tRNA(Gln) + 20 Glu-tRNA(Glu) + 62 Gly-tRNA(Gly) + 7 His-tRNA(His) + 18 Ile-tRNA(Ile) + 16 Leu-tRNA(Leu) + 18 Lys-tRNA(Lys) + 9 Met-tRNA(Met) + 10 Phe-tRNA(Phe) + 16 Pro-tRNA(Pro) + 24 Ser-tRNA(Ser) + 6 Thr-tRNA(Thr) + Trp-tRNA(Trp) + 8 Tyr-tRNA(Tyr) + 27 Val-tRNA(Val) => 1314 H+ + 1314 phosphate + 657 ADP + 657 GDP + 25 tRNA(Ala) + 35 tRNA(Arg) + 5 tRNA(Asn) + 12 tRNA(Asp) + 3 tRNA(Cys) + 6 tRNA(Gln) + 20 tRNA(Glu) + 62 tRNA(Gly) + 7 tRNA(His) + 18 tRNA(Ile) + 16 tRNA(Leu) + 18 tRNA(Lys) + 9 tRNA(Met) + 10 tRNA(Phe) + 16 tRNA(Pro) + 24 tRNA(Ser) + 6 tRNA(Thr) + tRNA(Trp) + 8 tRNA(Tyr) + 27 tRNA(Val) + YDL014W_peptide  (cytoplasm)

20935. r_YDL031W_peptide_translation
   3986 H2O + 1993 ATP + 1993 GTP + 72 Ala-tRNA(Ala) + 59 Arg-tRNA(Arg) + 57 Asn-tRNA(Asn) + 73 Asp-tRNA(Asp) + 2 Cys-tRNA(Cys) + 43 Gln-tRNA(Gln) + 76 Glu-tRNA(Glu) + 53 Gly-tRNA(Gly) + 12 His-tRNA(His) + 48 Ile-tRNA(Ile) + 93 Leu-tRNA(Leu) + 109 Lys-tRNA(Lys) + 24 Met-tRNA(Met) + 41 Phe-tRNA(Phe) + 39 Pro-tRNA(Pro) + 71 Ser-tRNA(Ser) + 44 Thr-tRNA(Thr) + 5 Trp-tRNA(Trp) + 27 Tyr-tRNA(Tyr) + 48 Val-tRNA(Val) => 3986 H+ + 3986 phosphate + 1993 ADP + 1993 GDP + 72 tRNA(Ala) + 59 tRNA(Arg) + 57 tRNA(Asn) + 73 tRNA(Asp) + 2 tRNA(Cys) + 43 tRNA(Gln) + 76 tRNA(Glu) + 53 tRNA(Gly) + 12 tRNA(His) + 48 tRNA(Ile) + 93 tRNA(Leu) + 109 tRNA(Lys) + 24 tRNA(Met) + 41 tRNA(Phe) + 39 tRNA(Pro) + 71 tRNA(Ser) + 44 tRNA(Thr) + 5 tRNA(Trp) + 27 tRNA(Tyr) + 48 tRNA(Val) + YDL031W_peptide  (cytoplasm)

20936. r_YDL061C_peptide_translation
   230 H2O + 115 ATP + 115 GTP + 2 Ala-tRNA(Ala) + 8 Arg-tRNA(Arg) + 3 Asn-tRNA(Asn) + 2 Asp-tRNA(Asp) + 4 Cys-tRNA(Cys) + 2 Gln-tRNA(Gln) + 2 Glu-tRNA(Glu) + 4 Gly-tRNA(Gly) + 4 His-tRNA(His) + 2 Ile-tRNA(Ile) + 2 Leu-tRNA(Leu) + 4 Lys-tRNA(Lys) + 2 Met-tRNA(Met) + 4 Phe-tRNA(Phe) + Pro-tRNA(Pro) + 4 Ser-tRNA(Ser) + Thr-tRNA(Thr) + Trp-tRNA(Trp) + 2 Tyr-tRNA(Tyr) + 3 Val-tRNA(Val) => 230 H+ + 230 phosphate + 115 ADP + 115 GDP + 2 tRNA(Ala) + 8 tRNA(Arg) + 3 tRNA(Asn) + 2 tRNA(Asp) + 4 tRNA(Cys) + 2 tRNA(Gln) + 2 tRNA(Glu) + 4 tRNA(Gly) + 4 tRNA(His) + 2 tRNA(Ile) + 2 tRNA(Leu) + 4 tRNA(Lys) + 2 tRNA(Met) + 4 tRNA(Phe) + tRNA(Pro) + 4 tRNA(Ser) + tRNA(Thr) + tRNA(Trp) + 2 tRNA(Tyr) + 3 tRNA(Val) + YDL061C_peptide  (cytoplasm)

20937. r_YDL075W_peptide_translation
   458 H2O + 229 ATP + 229 GTP + 10 Ala-tRNA(Ala) + 11 Arg-tRNA(Arg) + 4 Asn-tRNA(Asn) + 5 Asp-tRNA(Asp) + 2 Gln-tRNA(Gln) + 10 Glu-tRNA(Glu) + 6 Gly-tRNA(Gly) + 3 His-tRNA(His) + 4 Ile-tRNA(Ile) + 11 Leu-tRNA(Leu) + 13 Lys-tRNA(Lys) + 3 Met-tRNA(Met) + 3 Phe-tRNA(Phe) + 4 Pro-tRNA(Pro) + 4 Ser-tRNA(Ser) + 4 Thr-tRNA(Thr) + Trp-tRNA(Trp) + 3 Tyr-tRNA(Tyr) + 13 Val-tRNA(Val) => 458 H+ + 458 phosphate + 229 ADP + 229 GDP + 10 tRNA(Ala) + 11 tRNA(Arg) + 4 tRNA(Asn) + 5 tRNA(Asp) + 2 tRNA(Gln) + 10 tRNA(Glu) + 6 tRNA(Gly) + 3 tRNA(His) + 4 tRNA(Ile) + 11 tRNA(Leu) + 13 tRNA(Lys) + 3 tRNA(Met) + 3 tRNA(Phe) + 4 tRNA(Pro) + 4 tRNA(Ser) + 4 tRNA(Thr) + tRNA(Trp) + 3 tRNA(Tyr) + 13 tRNA(Val) + YDL075W_peptide  (cytoplasm)

20938. r_YDL081C_peptide_translation
   430 H2O + 215 ATP + 215 GTP + 20 Ala-tRNA(Ala) + 5 Asn-tRNA(Asn) + 8 Asp-tRNA(Asp) + Gln-tRNA(Gln) + 15 Glu-tRNA(Glu) + 10 Gly-tRNA(Gly) + 5 Ile-tRNA(Ile) + 11 Leu-tRNA(Leu) + 5 Lys-tRNA(Lys) + 3 Met-tRNA(Met) + 4 Phe-tRNA(Phe) + 2 Pro-tRNA(Pro) + 8 Ser-tRNA(Ser) + 3 Thr-tRNA(Thr) + Trp-tRNA(Trp) + Tyr-tRNA(Tyr) + 5 Val-tRNA(Val) => 430 H+ + 430 phosphate + 215 ADP + 215 GDP + 20 tRNA(Ala) + 5 tRNA(Asn) + 8 tRNA(Asp) + tRNA(Gln) + 15 tRNA(Glu) + 10 tRNA(Gly) + 5 tRNA(Ile) + 11 tRNA(Leu) + 5 tRNA(Lys) + 3 tRNA(Met) + 4 tRNA(Phe) + 2 tRNA(Pro) + 8 tRNA(Ser) + 3 tRNA(Thr) + tRNA(Trp) + tRNA(Tyr) + 5 tRNA(Val) + YDL081C_peptide  (cytoplasm)

20939. r_YDL082W_peptide_translation
   802 H2O + 401 ATP + 401 GTP + 32 Ala-tRNA(Ala) + 26 Arg-tRNA(Arg) + 9 Asn-tRNA(Asn) + 6 Asp-tRNA(Asp) + 9 Gln-tRNA(Gln) + 14 Glu-tRNA(Glu) + 8 Gly-tRNA(Gly) + 4 His-tRNA(His) + 10 Ile-tRNA(Ile) + 11 Leu-tRNA(Leu) + 20 Lys-tRNA(Lys) + 2 Met-tRNA(Met) + 8 Phe-tRNA(Phe) + 9 Pro-tRNA(Pro) + 6 Ser-tRNA(Ser) + 8 Thr-tRNA(Thr) + Trp-tRNA(Trp) + 3 Tyr-tRNA(Tyr) + 14 Val-tRNA(Val) => 802 H+ + 802 phosphate + 401 ADP + 401 GDP + 32 tRNA(Ala) + 26 tRNA(Arg) + 9 tRNA(Asn) + 6 tRNA(Asp) + 9 tRNA(Gln) + 14 tRNA(Glu) + 8 tRNA(Gly) + 4 tRNA(His) + 10 tRNA(Ile) + 11 tRNA(Leu) + 20 tRNA(Lys) + 2 tRNA(Met) + 8 tRNA(Phe) + 9 tRNA(Pro) + 6 tRNA(Ser) + 8 tRNA(Thr) + tRNA(Trp) + 3 tRNA(Tyr) + 14 tRNA(Val) + YDL082W_peptide  (cytoplasm)

20940. r_YDL083C_peptide_translation
   578 H2O + 289 ATP + 289 GTP + 12 Ala-tRNA(Ala) + 10 Arg-tRNA(Arg) + 3 Asn-tRNA(Asn) + 5 Asp-tRNA(Asp) + 6 Gln-tRNA(Gln) + 6 Glu-tRNA(Glu) + 12 Gly-tRNA(Gly) + 3 His-tRNA(His) + 8 Ile-tRNA(Ile) + 11 Leu-tRNA(Leu) + 17 Lys-tRNA(Lys) + 2 Met-tRNA(Met) + 6 Phe-tRNA(Phe) + 6 Pro-tRNA(Pro) + 11 Ser-tRNA(Ser) + 6 Thr-tRNA(Thr) + 6 Tyr-tRNA(Tyr) + 14 Val-tRNA(Val) => 578 H+ + 578 phosphate + 289 ADP + 289 GDP + 12 tRNA(Ala) + 10 tRNA(Arg) + 3 tRNA(Asn) + 5 tRNA(Asp) + 6 tRNA(Gln) + 6 tRNA(Glu) + 12 tRNA(Gly) + 3 tRNA(His) + 8 tRNA(Ile) + 11 tRNA(Leu) + 17 tRNA(Lys) + 2 tRNA(Met) + 6 tRNA(Phe) + 6 tRNA(Pro) + 11 tRNA(Ser) + 6 tRNA(Thr) + 6 tRNA(Tyr) + 14 tRNA(Val) + YDL083C_peptide  (cytoplasm)

20941. r_YDL097C_peptide_translation
   1742 H2O + 871 ATP + 871 GTP + 30 Ala-tRNA(Ala) + 13 Arg-tRNA(Arg) + 19 Asn-tRNA(Asn) + 28 Asp-tRNA(Asp) + 6 Cys-tRNA(Cys) + 21 Gln-tRNA(Gln) + 35 Glu-tRNA(Glu) + 13 Gly-tRNA(Gly) + 10 His-tRNA(His) + 21 Ile-tRNA(Ile) + 57 Leu-tRNA(Leu) + 43 Lys-tRNA(Lys) + 11 Met-tRNA(Met) + 16 Phe-tRNA(Phe) + 7 Pro-tRNA(Pro) + 36 Ser-tRNA(Ser) + 21 Thr-tRNA(Thr) + Trp-tRNA(Trp) + 23 Tyr-tRNA(Tyr) + 24 Val-tRNA(Val) => 1742 H+ + 1742 phosphate + 871 ADP + 871 GDP + 30 tRNA(Ala) + 13 tRNA(Arg) + 19 tRNA(Asn) + 28 tRNA(Asp) + 6 tRNA(Cys) + 21 tRNA(Gln) + 35 tRNA(Glu) + 13 tRNA(Gly) + 10 tRNA(His) + 21 tRNA(Ile) + 57 tRNA(Leu) + 43 tRNA(Lys) + 11 tRNA(Met) + 16 tRNA(Phe) + 7 tRNA(Pro) + 36 tRNA(Ser) + 21 tRNA(Thr) + tRNA(Trp) + 23 tRNA(Tyr) + 24 tRNA(Val) + YDL097C_peptide  (cytoplasm)

20942. r_YDL130W_peptide_translation
   430 H2O + 215 ATP + 215 GTP + 24 Ala-tRNA(Ala) + 4 Asn-tRNA(Asn) + 11 Asp-tRNA(Asp) + 11 Glu-tRNA(Glu) + 12 Gly-tRNA(Gly) + His-tRNA(His) + 6 Ile-tRNA(Ile) + 8 Leu-tRNA(Leu) + 5 Lys-tRNA(Lys) + 3 Met-tRNA(Met) + 5 Phe-tRNA(Phe) + Pro-tRNA(Pro) + 7 Ser-tRNA(Ser) + 3 Thr-tRNA(Thr) + Trp-tRNA(Trp) + Tyr-tRNA(Tyr) + 4 Val-tRNA(Val) => 430 H+ + 430 phosphate + 215 ADP + 215 GDP + 24 tRNA(Ala) + 4 tRNA(Asn) + 11 tRNA(Asp) + 11 tRNA(Glu) + 12 tRNA(Gly) + tRNA(His) + 6 tRNA(Ile) + 8 tRNA(Leu) + 5 tRNA(Lys) + 3 tRNA(Met) + 5 tRNA(Phe) + tRNA(Pro) + 7 tRNA(Ser) + 3 tRNA(Thr) + tRNA(Trp) + tRNA(Tyr) + 4 tRNA(Val) + YDL130W_peptide  (cytoplasm)

20943. r_YDL133C_A_peptide_translation
   106 H2O + 53 ATP + 53 GTP + 2 Ala-tRNA(Ala) + 10 Arg-tRNA(Arg) + Leu-tRNA(Leu) + 7 Lys-tRNA(Lys) + 2 Met-tRNA(Met) + Ser-tRNA(Ser) + Thr-tRNA(Thr) + Trp-tRNA(Trp) + Val-tRNA(Val) => 106 H+ + 106 phosphate + 53 ADP + 53 GDP + 2 tRNA(Ala) + 10 tRNA(Arg) + tRNA(Leu) + 7 tRNA(Lys) + 2 tRNA(Met) + tRNA(Ser) + tRNA(Thr) + tRNA(Trp) + tRNA(Val) + YDL133C_A_peptide  (cytoplasm)

20944. r_YDL136W_peptide_translation
   486 H2O + 243 ATP + 243 GTP + 13 Ala-tRNA(Ala) + 11 Arg-tRNA(Arg) + Asn-tRNA(Asn) + 2 Asp-tRNA(Asp) + Cys-tRNA(Cys) + 11 Gln-tRNA(Gln) + 8 Glu-tRNA(Glu) + 2 Gly-tRNA(Gly) + 5 Ile-tRNA(Ile) + 13 Leu-tRNA(Leu) + 22 Lys-tRNA(Lys) + 2 Met-tRNA(Met) + 2 Phe-tRNA(Phe) + 4 Pro-tRNA(Pro) + 6 Ser-tRNA(Ser) + 6 Thr-tRNA(Thr) + 4 Tyr-tRNA(Tyr) + 8 Val-tRNA(Val) => 486 H+ + 486 phosphate + 243 ADP + 243 GDP + 13 tRNA(Ala) + 11 tRNA(Arg) + tRNA(Asn) + 2 tRNA(Asp) + tRNA(Cys) + 11 tRNA(Gln) + 8 tRNA(Glu) + 2 tRNA(Gly) + 5 tRNA(Ile) + 13 tRNA(Leu) + 22 tRNA(Lys) + 2 tRNA(Met) + 2 tRNA(Phe) + 4 tRNA(Pro) + 6 tRNA(Ser) + 6 tRNA(Thr) + 4 tRNA(Tyr) + 8 tRNA(Val) + YDL136W_peptide  (cytoplasm)

20945. r_YDL147W_peptide_translation
   1786 H2O + 893 ATP + 893 GTP + 20 Ala-tRNA(Ala) + 15 Arg-tRNA(Arg) + 24 Asn-tRNA(Asn) + 25 Asp-tRNA(Asp) + 2 Cys-tRNA(Cys) + 24 Gln-tRNA(Gln) + 45 Glu-tRNA(Glu) + 10 Gly-tRNA(Gly) + 11 His-tRNA(His) + 35 Ile-tRNA(Ile) + 61 Leu-tRNA(Leu) + 46 Lys-tRNA(Lys) + 9 Met-tRNA(Met) + 8 Phe-tRNA(Phe) + 9 Pro-tRNA(Pro) + 33 Ser-tRNA(Ser) + 19 Thr-tRNA(Thr) + 5 Trp-tRNA(Trp) + 18 Tyr-tRNA(Tyr) + 27 Val-tRNA(Val) => 1786 H+ + 1786 phosphate + 893 ADP + 893 GDP + 20 tRNA(Ala) + 15 tRNA(Arg) + 24 tRNA(Asn) + 25 tRNA(Asp) + 2 tRNA(Cys) + 24 tRNA(Gln) + 45 tRNA(Glu) + 10 tRNA(Gly) + 11 tRNA(His) + 35 tRNA(Ile) + 61 tRNA(Leu) + 46 tRNA(Lys) + 9 tRNA(Met) + 8 tRNA(Phe) + 9 tRNA(Pro) + 33 tRNA(Ser) + 19 tRNA(Thr) + 5 tRNA(Trp) + 18 tRNA(Tyr) + 27 tRNA(Val) + YDL147W_peptide  (cytoplasm)

20946. r_YDL148C_peptide_translation
   3246 H2O + 1623 ATP + 1623 GTP + 47 Ala-tRNA(Ala) + 50 Arg-tRNA(Arg) + 45 Asn-tRNA(Asn) + 62 Asp-tRNA(Asp) + 3 Cys-tRNA(Cys) + 40 Gln-tRNA(Gln) + 87 Glu-tRNA(Glu) + 31 Gly-tRNA(Gly) + 13 His-tRNA(His) + 52 Ile-tRNA(Ile) + 72 Leu-tRNA(Leu) + 98 Lys-tRNA(Lys) + 21 Met-tRNA(Met) + 35 Phe-tRNA(Phe) + 26 Pro-tRNA(Pro) + 46 Ser-tRNA(Ser) + 32 Thr-tRNA(Thr) + 2 Trp-tRNA(Trp) + 20 Tyr-tRNA(Tyr) + 29 Val-tRNA(Val) => 3246 H+ + 3246 phosphate + 1623 ADP + 1623 GDP + 47 tRNA(Ala) + 50 tRNA(Arg) + 45 tRNA(Asn) + 62 tRNA(Asp) + 3 tRNA(Cys) + 40 tRNA(Gln) + 87 tRNA(Glu) + 31 tRNA(Gly) + 13 tRNA(His) + 52 tRNA(Ile) + 72 tRNA(Leu) + 98 tRNA(Lys) + 21 tRNA(Met) + 35 tRNA(Phe) + 26 tRNA(Pro) + 46 tRNA(Ser) + 32 tRNA(Thr) + 2 tRNA(Trp) + 20 tRNA(Tyr) + 29 tRNA(Val) + YDL148C_peptide  (cytoplasm)

20947. r_YDL153C_peptide_translation
   2446 H2O + 1223 ATP + 1223 GTP + 37 Ala-tRNA(Ala) + 32 Arg-tRNA(Arg) + 35 Asn-tRNA(Asn) + 65 Asp-tRNA(Asp) + Cys-tRNA(Cys) + 24 Gln-tRNA(Gln) + 93 Glu-tRNA(Glu) + 35 Gly-tRNA(Gly) + 8 His-tRNA(His) + 24 Ile-tRNA(Ile) + 43 Leu-tRNA(Leu) + 65 Lys-tRNA(Lys) + 12 Met-tRNA(Met) + 19 Phe-tRNA(Phe) + 11 Pro-tRNA(Pro) + 41 Ser-tRNA(Ser) + 24 Thr-tRNA(Thr) + 3 Trp-tRNA(Trp) + 19 Tyr-tRNA(Tyr) + 20 Val-tRNA(Val) => 2446 H+ + 2446 phosphate + 1223 ADP + 1223 GDP + 37 tRNA(Ala) + 32 tRNA(Arg) + 35 tRNA(Asn) + 65 tRNA(Asp) + tRNA(Cys) + 24 tRNA(Gln) + 93 tRNA(Glu) + 35 tRNA(Gly) + 8 tRNA(His) + 24 tRNA(Ile) + 43 tRNA(Leu) + 65 tRNA(Lys) + 12 tRNA(Met) + 19 tRNA(Phe) + 11 tRNA(Pro) + 41 tRNA(Ser) + 24 tRNA(Thr) + 3 tRNA(Trp) + 19 tRNA(Tyr) + 20 tRNA(Val) + YDL153C_peptide  (cytoplasm)

20948. r_YDL184C_peptide_translation
   106 H2O + 53 ATP + 53 GTP + 2 Ala-tRNA(Ala) + 10 Arg-tRNA(Arg) + Leu-tRNA(Leu) + 7 Lys-tRNA(Lys) + 2 Met-tRNA(Met) + Ser-tRNA(Ser) + Thr-tRNA(Thr) + Trp-tRNA(Trp) + Val-tRNA(Val) => 106 H+ + 106 phosphate + 53 ADP + 53 GDP + 2 tRNA(Ala) + 10 tRNA(Arg) + tRNA(Leu) + 7 tRNA(Lys) + 2 tRNA(Met) + tRNA(Ser) + tRNA(Thr) + tRNA(Trp) + tRNA(Val) + YDL184C_peptide  (cytoplasm)

20949. r_YDL191W_peptide_translation
   486 H2O + 243 ATP + 243 GTP + 13 Ala-tRNA(Ala) + 11 Arg-tRNA(Arg) + Asn-tRNA(Asn) + 2 Asp-tRNA(Asp) + Cys-tRNA(Cys) + 11 Gln-tRNA(Gln) + 8 Glu-tRNA(Glu) + 2 Gly-tRNA(Gly) + 5 Ile-tRNA(Ile) + 13 Leu-tRNA(Leu) + 22 Lys-tRNA(Lys) + 2 Met-tRNA(Met) + 2 Phe-tRNA(Phe) + 4 Pro-tRNA(Pro) + 6 Ser-tRNA(Ser) + 6 Thr-tRNA(Thr) + 4 Tyr-tRNA(Tyr) + 8 Val-tRNA(Val) => 486 H+ + 486 phosphate + 243 ADP + 243 GDP + 13 tRNA(Ala) + 11 tRNA(Arg) + tRNA(Asn) + 2 tRNA(Asp) + tRNA(Cys) + 11 tRNA(Gln) + 8 tRNA(Glu) + 2 tRNA(Gly) + 5 tRNA(Ile) + 13 tRNA(Leu) + 22 tRNA(Lys) + 2 tRNA(Met) + 2 tRNA(Phe) + 4 tRNA(Pro) + 6 tRNA(Ser) + 6 tRNA(Thr) + 4 tRNA(Tyr) + 8 tRNA(Val) + YDL191W_peptide  (cytoplasm)

20950. r_YDL213C_peptide_translation
   906 H2O + 453 ATP + 453 GTP + 15 Ala-tRNA(Ala) + 17 Arg-tRNA(Arg) + 13 Asn-tRNA(Asn) + 15 Asp-tRNA(Asp) + 12 Gln-tRNA(Gln) + 18 Glu-tRNA(Glu) + 21 Gly-tRNA(Gly) + 3 His-tRNA(His) + 11 Ile-tRNA(Ile) + 17 Leu-tRNA(Leu) + 38 Lys-tRNA(Lys) + 4 Met-tRNA(Met) + 6 Phe-tRNA(Phe) + 8 Pro-tRNA(Pro) + 8 Ser-tRNA(Ser) + 12 Thr-tRNA(Thr) + 8 Val-tRNA(Val) => 906 H+ + 906 phosphate + 453 ADP + 453 GDP + 15 tRNA(Ala) + 17 tRNA(Arg) + 13 tRNA(Asn) + 15 tRNA(Asp) + 12 tRNA(Gln) + 18 tRNA(Glu) + 21 tRNA(Gly) + 3 tRNA(His) + 11 tRNA(Ile) + 17 tRNA(Leu) + 38 tRNA(Lys) + 4 tRNA(Met) + 6 tRNA(Phe) + 8 tRNA(Pro) + 8 tRNA(Ser) + 12 tRNA(Thr) + 8 tRNA(Val) + YDL213C_peptide  (cytoplasm)

20951. r_YDR012W_peptide_translation
   1454 H2O + 727 ATP + 727 GTP + 46 Ala-tRNA(Ala) + 25 Arg-tRNA(Arg) + 16 Asn-tRNA(Asn) + 7 Asp-tRNA(Asp) + Cys-tRNA(Cys) + 12 Gln-tRNA(Gln) + 16 Glu-tRNA(Glu) + 28 Gly-tRNA(Gly) + 10 His-tRNA(His) + 15 Ile-tRNA(Ile) + 28 Leu-tRNA(Leu) + 32 Lys-tRNA(Lys) + 4 Met-tRNA(Met) + 8 Phe-tRNA(Phe) + 17 Pro-tRNA(Pro) + 25 Ser-tRNA(Ser) + 27 Thr-tRNA(Thr) + 6 Trp-tRNA(Trp) + 6 Tyr-tRNA(Tyr) + 34 Val-tRNA(Val) => 1454 H+ + 1454 phosphate + 727 ADP + 727 GDP + 46 tRNA(Ala) + 25 tRNA(Arg) + 16 tRNA(Asn) + 7 tRNA(Asp) + tRNA(Cys) + 12 tRNA(Gln) + 16 tRNA(Glu) + 28 tRNA(Gly) + 10 tRNA(His) + 15 tRNA(Ile) + 28 tRNA(Leu) + 32 tRNA(Lys) + 4 tRNA(Met) + 8 tRNA(Phe) + 17 tRNA(Pro) + 25 tRNA(Ser) + 27 tRNA(Thr) + 6 tRNA(Trp) + 6 tRNA(Tyr) + 34 tRNA(Val) + YDR012W_peptide  (cytoplasm)

20952. r_YDR021W_peptide_translation
   1602 H2O + 801 ATP + 801 GTP + 21 Ala-tRNA(Ala) + 19 Arg-tRNA(Arg) + 17 Asn-tRNA(Asn) + 29 Asp-tRNA(Asp) + 5 Cys-tRNA(Cys) + 24 Gln-tRNA(Gln) + 20 Glu-tRNA(Glu) + 22 Gly-tRNA(Gly) + 4 His-tRNA(His) + 34 Ile-tRNA(Ile) + 36 Leu-tRNA(Leu) + 39 Lys-tRNA(Lys) + 14 Met-tRNA(Met) + 17 Phe-tRNA(Phe) + 8 Pro-tRNA(Pro) + 27 Ser-tRNA(Ser) + 22 Thr-tRNA(Thr) + 3 Trp-tRNA(Trp) + 9 Tyr-tRNA(Tyr) + 30 Val-tRNA(Val) => 1602 H+ + 1602 phosphate + 801 ADP + 801 GDP + 21 tRNA(Ala) + 19 tRNA(Arg) + 17 tRNA(Asn) + 29 tRNA(Asp) + 5 tRNA(Cys) + 24 tRNA(Gln) + 20 tRNA(Glu) + 22 tRNA(Gly) + 4 tRNA(His) + 34 tRNA(Ile) + 36 tRNA(Leu) + 39 tRNA(Lys) + 14 tRNA(Met) + 17 tRNA(Phe) + 8 tRNA(Pro) + 27 tRNA(Ser) + 22 tRNA(Thr) + 3 tRNA(Trp) + 9 tRNA(Tyr) + 30 tRNA(Val) + YDR021W_peptide  (cytoplasm)

20953. r_YDR025W_peptide_translation
   630 H2O + 315 ATP + 315 GTP + 10 Ala-tRNA(Ala) + 12 Arg-tRNA(Arg) + 7 Asn-tRNA(Asn) + 2 Asp-tRNA(Asp) + 2 Cys-tRNA(Cys) + 6 Gln-tRNA(Gln) + 4 Glu-tRNA(Glu) + 9 Gly-tRNA(Gly) + 5 His-tRNA(His) + 10 Ile-tRNA(Ile) + 5 Leu-tRNA(Leu) + 20 Lys-tRNA(Lys) + 3 Met-tRNA(Met) + 8 Phe-tRNA(Phe) + 8 Pro-tRNA(Pro) + 9 Ser-tRNA(Ser) + 13 Thr-tRNA(Thr) + Trp-tRNA(Trp) + 6 Tyr-tRNA(Tyr) + 17 Val-tRNA(Val) => 630 H+ + 630 phosphate + 315 ADP + 315 GDP + 10 tRNA(Ala) + 12 tRNA(Arg) + 7 tRNA(Asn) + 2 tRNA(Asp) + 2 tRNA(Cys) + 6 tRNA(Gln) + 4 tRNA(Glu) + 9 tRNA(Gly) + 5 tRNA(His) + 10 tRNA(Ile) + 5 tRNA(Leu) + 20 tRNA(Lys) + 3 tRNA(Met) + 8 tRNA(Phe) + 8 tRNA(Pro) + 9 tRNA(Ser) + 13 tRNA(Thr) + tRNA(Trp) + 6 tRNA(Tyr) + 17 tRNA(Val) + YDR025W_peptide  (cytoplasm)

20954. r_YDR060W_peptide_translation
   4106 H2O + 2053 ATP + 2053 GTP + 56 Ala-tRNA(Ala) + 31 Arg-tRNA(Arg) + 65 Asn-tRNA(Asn) + 96 Asp-tRNA(Asp) + 2 Cys-tRNA(Cys) + 45 Gln-tRNA(Gln) + 97 Glu-tRNA(Glu) + 37 Gly-tRNA(Gly) + 17 His-tRNA(His) + 52 Ile-tRNA(Ile) + 96 Leu-tRNA(Leu) + 108 Lys-tRNA(Lys) + 12 Met-tRNA(Met) + 46 Phe-tRNA(Phe) + 28 Pro-tRNA(Pro) + 100 Ser-tRNA(Ser) + 51 Thr-tRNA(Thr) + 5 Trp-tRNA(Trp) + 31 Tyr-tRNA(Tyr) + 51 Val-tRNA(Val) => 4106 H+ + 4106 phosphate + 2053 ADP + 2053 GDP + 56 tRNA(Ala) + 31 tRNA(Arg) + 65 tRNA(Asn) + 96 tRNA(Asp) + 2 tRNA(Cys) + 45 tRNA(Gln) + 97 tRNA(Glu) + 37 tRNA(Gly) + 17 tRNA(His) + 52 tRNA(Ile) + 96 tRNA(Leu) + 108 tRNA(Lys) + 12 tRNA(Met) + 46 tRNA(Phe) + 28 tRNA(Pro) + 100 tRNA(Ser) + 51 tRNA(Thr) + 5 tRNA(Trp) + 31 tRNA(Tyr) + 51 tRNA(Val) + YDR060W_peptide  (cytoplasm)

20955. r_YDR064W_peptide_translation
   610 H2O + 305 ATP + 305 GTP + 15 Ala-tRNA(Ala) + 14 Arg-tRNA(Arg) + 6 Asn-tRNA(Asn) + 4 Asp-tRNA(Asp) + 3 Gln-tRNA(Gln) + 7 Glu-tRNA(Glu) + 8 Gly-tRNA(Gly) + 4 His-tRNA(His) + 13 Ile-tRNA(Ile) + 14 Leu-tRNA(Leu) + 13 Lys-tRNA(Lys) + 4 Met-tRNA(Met) + 2 Phe-tRNA(Phe) + 7 Pro-tRNA(Pro) + 14 Ser-tRNA(Ser) + 5 Thr-tRNA(Thr) + 2 Trp-tRNA(Trp) + 7 Tyr-tRNA(Tyr) + 10 Val-tRNA(Val) => 610 H+ + 610 phosphate + 305 ADP + 305 GDP + 15 tRNA(Ala) + 14 tRNA(Arg) + 6 tRNA(Asn) + 4 tRNA(Asp) + 3 tRNA(Gln) + 7 tRNA(Glu) + 8 tRNA(Gly) + 4 tRNA(His) + 13 tRNA(Ile) + 14 tRNA(Leu) + 13 tRNA(Lys) + 4 tRNA(Met) + 2 tRNA(Phe) + 7 tRNA(Pro) + 14 tRNA(Ser) + 5 tRNA(Thr) + 2 tRNA(Trp) + 7 tRNA(Tyr) + 10 tRNA(Val) + YDR064W_peptide  (cytoplasm)

20956. r_YDR087C_peptide_translation
   1118 H2O + 559 ATP + 559 GTP + 12 Ala-tRNA(Ala) + 16 Arg-tRNA(Arg) + 16 Asn-tRNA(Asn) + 23 Asp-tRNA(Asp) + Cys-tRNA(Cys) + 9 Gln-tRNA(Gln) + 31 Glu-tRNA(Glu) + 9 Gly-tRNA(Gly) + 3 His-tRNA(His) + 15 Ile-tRNA(Ile) + 31 Leu-tRNA(Leu) + 29 Lys-tRNA(Lys) + 5 Met-tRNA(Met) + 14 Phe-tRNA(Phe) + 7 Pro-tRNA(Pro) + 17 Ser-tRNA(Ser) + 10 Thr-tRNA(Thr) + 9 Trp-tRNA(Trp) + 10 Tyr-tRNA(Tyr) + 12 Val-tRNA(Val) => 1118 H+ + 1118 phosphate + 559 ADP + 559 GDP + 12 tRNA(Ala) + 16 tRNA(Arg) + 16 tRNA(Asn) + 23 tRNA(Asp) + tRNA(Cys) + 9 tRNA(Gln) + 31 tRNA(Glu) + 9 tRNA(Gly) + 3 tRNA(His) + 15 tRNA(Ile) + 31 tRNA(Leu) + 29 tRNA(Lys) + 5 tRNA(Met) + 14 tRNA(Phe) + 7 tRNA(Pro) + 17 tRNA(Ser) + 10 tRNA(Thr) + 9 tRNA(Trp) + 10 tRNA(Tyr) + 12 tRNA(Val) + YDR087C_peptide  (cytoplasm)

20957. r_YDR101C_peptide_translation
   2378 H2O + 1189 ATP + 1189 GTP + 35 Ala-tRNA(Ala) + 23 Arg-tRNA(Arg) + 23 Asn-tRNA(Asn) + 31 Asp-tRNA(Asp) + 9 Cys-tRNA(Cys) + 27 Gln-tRNA(Gln) + 34 Glu-tRNA(Glu) + 38 Gly-tRNA(Gly) + 15 His-tRNA(His) + 38 Ile-tRNA(Ile) + 68 Leu-tRNA(Leu) + 40 Lys-tRNA(Lys) + 10 Met-tRNA(Met) + 12 Phe-tRNA(Phe) + 27 Pro-tRNA(Pro) + 51 Ser-tRNA(Ser) + 52 Thr-tRNA(Thr) + 6 Trp-tRNA(Trp) + 15 Tyr-tRNA(Tyr) + 40 Val-tRNA(Val) => 2378 H+ + 2378 phosphate + 1189 ADP + 1189 GDP + 35 tRNA(Ala) + 23 tRNA(Arg) + 23 tRNA(Asn) + 31 tRNA(Asp) + 9 tRNA(Cys) + 27 tRNA(Gln) + 34 tRNA(Glu) + 38 tRNA(Gly) + 15 tRNA(His) + 38 tRNA(Ile) + 68 tRNA(Leu) + 40 tRNA(Lys) + 10 tRNA(Met) + 12 tRNA(Phe) + 27 tRNA(Pro) + 51 tRNA(Ser) + 52 tRNA(Thr) + 6 tRNA(Trp) + 15 tRNA(Tyr) + 40 tRNA(Val) + YDR101C_peptide  (cytoplasm)

20958. r_YDR312W_peptide_translation
   1818 H2O + 909 ATP + 909 GTP + 20 Ala-tRNA(Ala) + 31 Arg-tRNA(Arg) + 21 Asn-tRNA(Asn) + 32 Asp-tRNA(Asp) + 2 Cys-tRNA(Cys) + 22 Gln-tRNA(Gln) + 43 Glu-tRNA(Glu) + 18 Gly-tRNA(Gly) + 12 His-tRNA(His) + 25 Ile-tRNA(Ile) + 37 Leu-tRNA(Leu) + 52 Lys-tRNA(Lys) + 13 Met-tRNA(Met) + 13 Phe-tRNA(Phe) + 20 Pro-tRNA(Pro) + 37 Ser-tRNA(Ser) + 21 Thr-tRNA(Thr) + 5 Tyr-tRNA(Tyr) + 30 Val-tRNA(Val) => 1818 H+ + 1818 phosphate + 909 ADP + 909 GDP + 20 tRNA(Ala) + 31 tRNA(Arg) + 21 tRNA(Asn) + 32 tRNA(Asp) + 2 tRNA(Cys) + 22 tRNA(Gln) + 43 tRNA(Glu) + 18 tRNA(Gly) + 12 tRNA(His) + 25 tRNA(Ile) + 37 tRNA(Leu) + 52 tRNA(Lys) + 13 tRNA(Met) + 13 tRNA(Phe) + 20 tRNA(Pro) + 37 tRNA(Ser) + 21 tRNA(Thr) + 5 tRNA(Tyr) + 30 tRNA(Val) + YDR312W_peptide  (cytoplasm)

20959. r_YDR324C_peptide_translation
   3110 H2O + 1555 ATP + 1555 GTP + 25 Ala-tRNA(Ala) + 37 Arg-tRNA(Arg) + 62 Asn-tRNA(Asn) + 57 Asp-tRNA(Asp) + 13 Cys-tRNA(Cys) + 25 Gln-tRNA(Gln) + 45 Glu-tRNA(Glu) + 38 Gly-tRNA(Gly) + 12 His-tRNA(His) + 56 Ile-tRNA(Ile) + 69 Leu-tRNA(Leu) + 59 Lys-tRNA(Lys) + 13 Met-tRNA(Met) + 32 Phe-tRNA(Phe) + 20 Pro-tRNA(Pro) + 78 Ser-tRNA(Ser) + 49 Thr-tRNA(Thr) + 17 Trp-tRNA(Trp) + 10 Tyr-tRNA(Tyr) + 60 Val-tRNA(Val) => 3110 H+ + 3110 phosphate + 1555 ADP + 1555 GDP + 25 tRNA(Ala) + 37 tRNA(Arg) + 62 tRNA(Asn) + 57 tRNA(Asp) + 13 tRNA(Cys) + 25 tRNA(Gln) + 45 tRNA(Glu) + 38 tRNA(Gly) + 12 tRNA(His) + 56 tRNA(Ile) + 69 tRNA(Leu) + 59 tRNA(Lys) + 13 tRNA(Met) + 32 tRNA(Phe) + 20 tRNA(Pro) + 78 tRNA(Ser) + 49 tRNA(Thr) + 17 tRNA(Trp) + 10 tRNA(Tyr) + 60 tRNA(Val) + YDR324C_peptide  (cytoplasm)

20960. r_YDR339C_peptide_translation
   762 H2O + 381 ATP + 381 GTP + 11 Ala-tRNA(Ala) + 12 Arg-tRNA(Arg) + 9 Asn-tRNA(Asn) + 11 Asp-tRNA(Asp) + 6 Cys-tRNA(Cys) + 9 Gln-tRNA(Gln) + 6 Glu-tRNA(Glu) + 9 Gly-tRNA(Gly) + 4 His-tRNA(His) + 15 Ile-tRNA(Ile) + 19 Leu-tRNA(Leu) + 24 Lys-tRNA(Lys) + 6 Met-tRNA(Met) + 6 Phe-tRNA(Phe) + 10 Pro-tRNA(Pro) + 6 Ser-tRNA(Ser) + 9 Thr-tRNA(Thr) + 6 Tyr-tRNA(Tyr) + 12 Val-tRNA(Val) => 762 H+ + 762 phosphate + 381 ADP + 381 GDP + 11 tRNA(Ala) + 12 tRNA(Arg) + 9 tRNA(Asn) + 11 tRNA(Asp) + 6 tRNA(Cys) + 9 tRNA(Gln) + 6 tRNA(Glu) + 9 tRNA(Gly) + 4 tRNA(His) + 15 tRNA(Ile) + 19 tRNA(Leu) + 24 tRNA(Lys) + 6 tRNA(Met) + 6 tRNA(Phe) + 10 tRNA(Pro) + 6 tRNA(Ser) + 9 tRNA(Thr) + 6 tRNA(Tyr) + 12 tRNA(Val) + YDR339C_peptide  (cytoplasm)

20961. r_YDR363W_A_peptide_translation
   362 H2O + 181 ATP + 181 GTP + 7 Ala-tRNA(Ala) + 2 Arg-tRNA(Arg) + 8 Asn-tRNA(Asn) + 12 Asp-tRNA(Asp) + 4 Gln-tRNA(Gln) + 13 Glu-tRNA(Glu) + Gly-tRNA(Gly) + 5 Ile-tRNA(Ile) + 4 Leu-tRNA(Leu) + 9 Lys-tRNA(Lys) + 2 Met-tRNA(Met) + 3 Phe-tRNA(Phe) + Pro-tRNA(Pro) + 4 Ser-tRNA(Ser) + 7 Thr-tRNA(Thr) + 3 Trp-tRNA(Trp) + Tyr-tRNA(Tyr) + 4 Val-tRNA(Val) => 362 H+ + 362 phosphate + 181 ADP + 181 GDP + 7 tRNA(Ala) + 2 tRNA(Arg) + 8 tRNA(Asn) + 12 tRNA(Asp) + 4 tRNA(Gln) + 13 tRNA(Glu) + tRNA(Gly) + 5 tRNA(Ile) + 4 tRNA(Leu) + 9 tRNA(Lys) + 2 tRNA(Met) + 3 tRNA(Phe) + tRNA(Pro) + 4 tRNA(Ser) + 7 tRNA(Thr) + 3 tRNA(Trp) + tRNA(Tyr) + 4 tRNA(Val) + YDR363W_A_peptide  (cytoplasm)

20962. r_YDR365C_peptide_translation
   2518 H2O + 1259 ATP + 1259 GTP + 30 Ala-tRNA(Ala) + 30 Arg-tRNA(Arg) + 35 Asn-tRNA(Asn) + 70 Asp-tRNA(Asp) + 3 Cys-tRNA(Cys) + 17 Gln-tRNA(Gln) + 76 Glu-tRNA(Glu) + 26 Gly-tRNA(Gly) + 9 His-tRNA(His) + 24 Ile-tRNA(Ile) + 30 Leu-tRNA(Leu) + 90 Lys-tRNA(Lys) + 13 Met-tRNA(Met) + 24 Phe-tRNA(Phe) + 18 Pro-tRNA(Pro) + 50 Ser-tRNA(Ser) + 31 Thr-tRNA(Thr) + 2 Trp-tRNA(Trp) + 17 Tyr-tRNA(Tyr) + 34 Val-tRNA(Val) => 2518 H+ + 2518 phosphate + 1259 ADP + 1259 GDP + 30 tRNA(Ala) + 30 tRNA(Arg) + 35 tRNA(Asn) + 70 tRNA(Asp) + 3 tRNA(Cys) + 17 tRNA(Gln) + 76 tRNA(Glu) + 26 tRNA(Gly) + 9 tRNA(His) + 24 tRNA(Ile) + 30 tRNA(Leu) + 90 tRNA(Lys) + 13 tRNA(Met) + 24 tRNA(Phe) + 18 tRNA(Pro) + 50 tRNA(Ser) + 31 tRNA(Thr) + 2 tRNA(Trp) + 17 tRNA(Tyr) + 34 tRNA(Val) + YDR365C_peptide  (cytoplasm)

20963. r_YDR382W_peptide_translation
   446 H2O + 223 ATP + 223 GTP + 23 Ala-tRNA(Ala) + Arg-tRNA(Arg) + 2 Asn-tRNA(Asn) + 7 Asp-tRNA(Asp) + 2 Gln-tRNA(Gln) + 16 Glu-tRNA(Glu) + 14 Gly-tRNA(Gly) + 4 Ile-tRNA(Ile) + 9 Leu-tRNA(Leu) + 7 Lys-tRNA(Lys) + 3 Met-tRNA(Met) + 3 Phe-tRNA(Phe) + 2 Pro-tRNA(Pro) + 8 Ser-tRNA(Ser) + 2 Thr-tRNA(Thr) + 2 Tyr-tRNA(Tyr) + 6 Val-tRNA(Val) => 446 H+ + 446 phosphate + 223 ADP + 223 GDP + 23 tRNA(Ala) + tRNA(Arg) + 2 tRNA(Asn) + 7 tRNA(Asp) + 2 tRNA(Gln) + 16 tRNA(Glu) + 14 tRNA(Gly) + 4 tRNA(Ile) + 9 tRNA(Leu) + 7 tRNA(Lys) + 3 tRNA(Met) + 3 tRNA(Phe) + 2 tRNA(Pro) + 8 tRNA(Ser) + 2 tRNA(Thr) + 2 tRNA(Tyr) + 6 tRNA(Val) + YDR382W_peptide  (cytoplasm)